I49 (AGStecher/OMM12-Resource): starch biosynthesis
Organism: Limosilactobacillus reuteri
9 reactions and 4 genes.

reaction | equation | compartment | EC | gene rule | PMID
rxn00704_c0: alpha-D-Glucose 1-phosphate 1,6-phosphomutase | Glucose-1-phosphate ⇌ D-glucose-6-phosphate | cytosol | 5.4.2.2, 2.7.5.1 | QQR15227_1 | -
rxn00558_c0: D-glucose-6-phosphate aldose-ketose-isomerase | D-glucose-6-phosphate ⇌ D-fructose-6-phosphate | cytosol | 5.3.1.9 | QQR15183_1 | -
rxn02380_c0: beta-D-Glucose 6-phosphate ketol-isomerase | beta-D-Glucose 6-phosphate ⇌ D-fructose-6-phosphate | cytosol | 5.3.1.9 | QQR15183_1 | -
rxn01977_c0: alpha-D-Glucose 6-phosphate ketol-isomerase | D-glucose-6-phosphate ⇌ beta-D-Glucose 6-phosphate | cytosol | 5.3.1.9 | QQR15183_1 | -
rxn12204_c0: alpha-D-glucose 1,6-phosphomutase | Glucose-1-phosphate ⇌ beta-D-Glucose 6-phosphate | cytosol | 5.4.2.2, 2.7.5.1 | QQR15227_1 | -
rxn00778_c0: D-Ribose 1,5-phosphomutase | Ribose 1-phosphate ⇌ ribose-5-phosphate | cytosol | 5.4.2.7, 2.7.5.6 | QQR15227_1 or QQR15422_1 or QQR15477_1 | -
rxn02379_c0: alpha-D-Hexose 1-phosphate 1,6-phosphomutase | alpha-D-Hexose 1-phosphate ⇌ alpha-D-Hexose 6-phosphate | cytosol | 5.4.2.2, 2.7.5.1 | QQR15227_1 | -
rxn15115_c0: D-Ribose 1,5-phosphomutase | Ribose 1-phosphate ⇌ alpha-D-Ribose 5-phosphate | cytosol | 5.4.2.7, 2.7.5.6 | QQR15227_1 or QQR15422_1 or QQR15477_1 | -
rxn15364_c0: alpha-D-Glucose 6-phosphate ketol-isomerase | 6-O-phosphonato-alpha-D-glucopyranose ⇌ 6-O-phosphonato-beta-D-fructofuranose | cytosol | 5.3.1.9 | QQR15183_1 | -

Genes: QQR15183_1, QQR15227_1, QQR15422_1, QQR15477_1